Organism: Bacteroides clarus YIT 12056
Category: Metabolite Pathway / Metabolic
Propagated by homology from SMP0001764

Description:
Phospholipids are membrane components in E. coli. The major phospholipids of E. coli are phosphatidylethanolamine, phosphatidylglycerol, and cardiolipin. All phospholipids contain sn-glycerol-3-phosphate esterified with fatty acids at the sn-1 and sn-2 positions. The reaction starts from a glycerone phosphate (dihydroxyacetone phosphate) produced in glycolysis. The glycerone phosphate is transformed into an sn-glycerol 3-phosphate (glycerol 3 phosphate) by NADPH-driven glycerol-3-phosphate dehydrogenase. sn-Glycerol 3-phosphate is transformed to a 1-acyl-sn-glycerol 3-phosphate (lysophosphatidic acid). This can be achieved by an sn-glycerol-3-phosphate acyltransferase that interacts either with a long-chain acyl-CoA or with an acyl-[acp]. The 1-acyl-sn-glycerol 3-phosphate is transformed into a 1,2-diacyl-sn-glycerol 3-phosphate (phosphatidic acid) through a 1-acylglycerol-3-phosphate O-acyltransferase. This compound is then converted into a CPD-diacylglycerol through a CTP phosphatidate cytididyltransferase. CPD-diacylglycerol can be transformed either into an L-1-phosphatidylserine or an L-1-phosphatidylglycerol-phosphate through a phosphatidylserine synthase or a phosphatidylglycerophosphate synthase, respectively. The L-1-phosphatidylserine transforms into L-1-phosphatidylethanolamine through a phosphatidylserine decarboxylase. On the other hand, L-1-phosphatidylglycerol-phosphate gets transformed into an L-1-phosphatidyl-glycerol through a phosphatidylglycerophosphatase. These 2 products combine to produce a cardiolipin and an ethanolamine. The L-1 phosphatidyl-glycerol can also interact with cardiolipin synthase resulting in a glycerol and a cardiolipin.

Pathway: Phospholipid Biosynthesis CL(10:0/15:0/10:0/15:0) (SMP0549358)